# O-Antigen nucleotide sugar biosynthesis - Stenotrophomonas sp. P2112
KEGG pathway stez00541
Organism: Stenotrophomonas sp. P2112 (Prokaryotes > Bacteria > other Gammaproteobacteria > Stenotrophomonas)
Projected from a reference pathway through KEGG orthologs, so not all of it need apply to this organism.
Only part of this genome's gene assignments is listed here.
Class: Metabolism > Glycan biosynthesis and metabolism

[dTDP-L-Rha biosynthesis, Glc-1P => dTDP-L-Rha (module M00793, complete in this genome)]
1) D-Glucose 1-phosphate => dTDP-glucose. dTTP + D-Glucose 1-phosphate <=> Diphosphate + dTDP-glucose (R02328, EC 2.7.7.24). Catalysed by glucose-1-phosphate thymidylyltransferase: rfbA (ACEPA4_02755).
2) dTDP-glucose => dTDP-4-oxo-6-deoxy-D-glucose. dTDP-glucose <=> dTDP-4-oxo-6-deoxy-D-glucose + H2O (R06513, EC 4.2.1.46). Catalysed by dTDP-glucose 4,6-dehydratase: rfbB (ACEPA4_02750).
3) dTDP-4-oxo-6-deoxy-D-glucose <=> dTDP-4-dehydro-beta-L-rhamnose (R06514, EC 5.1.3.13). Catalysed by dTDP-4-dehydrorhamnose 3,5-epimerase: rfbC (ACEPA4_02760).
4) dTDP-4-dehydro-beta-L-rhamnose => dTDP-L-rhamnose. dTDP-L-rhamnose + NADP+ <=> dTDP-4-dehydro-beta-L-rhamnose + NADPH + H+ (R02777, EC 1.1.1.133). Catalysed by dTDP-4-dehydrorhamnose reductase: rfbD (ACEPA4_02765).

[CMP-KDO biosynthesis, ribulose-5P => CMP-KDO (module M00063, complete in this genome)]
1) D-Ribulose 5-phosphate <=> D-Arabinose 5-phosphate. Reaction R01530.
2) D-Arabinose 5-phosphate => 3-Deoxy-D-manno-octulosonate 8-phosphate. 3-Deoxy-D-manno-octulosonate 8-phosphate + Orthophosphate <=> Phosphoenolpyruvate + D-Arabinose 5-phosphate + H2O (R03254, EC 2.5.1.55). Catalysed by 2-dehydro-3-deoxyphosphooctonate aldolase (KDO 8-P synthase): kdsA (ACEPA4_07535).
3) 3-Deoxy-D-manno-octulosonate 8-phosphate => 3-Deoxy-D-manno-octulosonate. Reaction R03350.
4) 3-Deoxy-D-manno-octulosonate => CMP-3-deoxy-D-manno-octulosonate. CTP + 3-Deoxy-D-manno-octulosonate <=> Diphosphate + CMP-3-deoxy-D-manno-octulosonate (R03351, EC 2.7.7.38). Catalysed by 3-deoxy-manno-octulosonate cytidylyltransferase (CMP-KDO synthetase): kdsB (ACEPA4_07295).

[GDP-DDmanHep biosynthesis, sedoheptulose-7P => GDP-DDmanHep (module M01028, partly present)]
1) Sedoheptulose 7-phosphate => D-glycero-alpha-D-manno-Heptose 7-phosphate. Reaction R09769.
2) D-glycero-alpha-D-manno-Heptose 7-phosphate => D-glycero-alpha-D-manno-Heptose 1,7-bisphosphate. D-glycero-alpha-D-manno-Heptose 7-phosphate + ATP <=> D-glycero-alpha-D-manno-Heptose 1,7-bisphosphate + ADP (R09770, EC 2.7.1.168). Catalysed by D-glycero-alpha-D-manno-heptose-7-phosphate kinase: ACEPA4_02685.
3) D-glycero-alpha-D-manno-Heptose 1,7-bisphosphate => D-glycero-alpha-D-manno-Heptose 1-phosphate. Reaction R09771.
4) D-glycero-alpha-D-manno-Heptose 1-phosphate => GDP-D-glycero-alpha-D-manno-heptose. D-glycero-alpha-D-manno-Heptose 1-phosphate + GTP <=> GDP-D-glycero-alpha-D-manno-heptose + Diphosphate (R09772, EC 2.7.7.71). Catalysed by D-glycero-alpha-D-manno-heptose 1-phosphate guanylyltransferase: ACEPA4_02695.

[Further reactions]
- UDP-glucose => UDP-glucuronate. UDP-glucose + H2O + 2 NAD+ <=> UDP-glucuronate + 2 NADH + 2 H+ (R00286, EC 1.1.1.22). Catalysed by UDPglucose 6-dehydrogenase: ACEPA4_12940.
- UDP-N-acetyl-alpha-D-glucosamine <=> UDP-N-acetyl-D-mannosamine (R00420, EC 5.1.3.14). Catalysed by UDP-N-acetylglucosamine 2-epimerase (non-hydrolysing): wecB (ACEPA4_03040).
- D-Glucose 1-phosphate <=> UDP-glucose. UTP + D-Glucose 1-phosphate <=> Diphosphate + UDP-glucose (R00289, EC 2.7.7.9). Catalysed by UTP--glucose-1-phosphate uridylyltransferase: galU (ACEPA4_08495).
- N-Acetyl-alpha-D-glucosamine 1-phosphate => UDP-N-acetyl-alpha-D-glucosamine. UTP + N-Acetyl-alpha-D-glucosamine 1-phosphate <=> Diphosphate + UDP-N-acetyl-alpha-D-glucosamine (R00416, EC 2.7.7.23). Catalysed by bifunctional UDP-N-acetylglucosamine pyrophosphorylase / glucosamine-1-phosphate N-acetyltransferase: glmU (ACEPA4_17430).

[Modules complete in this genome]
- CMP-KDO biosynthesis, ribulose-5P => CMP-KDO (M00063)
- dTDP-L-Rha biosynthesis, Glc-1P => dTDP-L-Rha (M00793)
